Vitamin B2 metabolism in Bacteroides fragilis YCH46
Subsystem of AGORA 1.03 Bacteroides fragilis YCH46, a genome-scale metabolic model of Bacteroides fragilis YCH46. It holds 13 reactions and 15 genes.

1. 3,4-Dihydroxy-2-butanone-4-phosphate synthase (DB4PS), EC 4.1.99.12
   D-ribulose 5-phosphate(2-) -> 3,4-dihydroxy-2-butanone 4-phosphate + Formate + proton  (cytosol)
   Genes: 6666666.58861.peg.653 and 6666666.58861.peg.653

2. riboflavin synthase (RBFSa), EC 2.5.1.78, 2.5.1.9
   4-(1-D-Ribitylamino)-5-aminouracil + 3,4-dihydroxy-2-butanone 4-phosphate -> 6,7-Dimethyl-8-(1-D-ribityl)lumazine + 2 Water + hydrogenphosphate  (cytosol)
   Genes: 6666666.58861.peg.1012

3. riboflavin synthase (RBFSb), EC 2.5.1.9
   2 6,7-Dimethyl-8-(1-D-ribityl)lumazine -> 4-(1-D-Ribitylamino)-5-aminouracil + Riboflavin  (cytosol)
   Genes: 6666666.58861.peg.2835

4. Riboflavin Kinase (RBFK), EC 2.7.1.26
   ATP + Riboflavin -> ADP + FMN + proton  (cytosol)
   Genes: 6666666.58861.peg.4487 and 6666666.58861.peg.4487

5. FMN Adenylyltransferase (FMNAT), EC 2.7.7.2
   ATP + FMN + proton -> Flavin adenine dinucleotide oxidized + Diphosphate  (cytosol)
   Genes: 6666666.58861.peg.4487 and 6666666.58861.peg.4487

6. FMN reductase (FMNRx2), EC 1.5.1.-, 1.5.1.38, 1.5.1.39
   FMN + proton + Nicotinamide adenine dinucleotide phosphate - reduced -> Reduced FMN + Nicotinamide adenine dinucleotide phosphate  (cytosol)
   Genes: 6666666.58861.peg.2089 or 6666666.58861.peg.3270 or 6666666.58861.peg.3953

7. Ferroxidase (FERO), EC 1.16.3.1
   4 Fe2+ + 4 proton + O2 -> 4 Fe3+ + 2 Water  (cytosol)
   Genes: 6666666.58861.peg.1386

8. GTP cyclohydrolase II (GTPCII)
   GTP + 3 Water -> 2,5-Diamino-6-hydroxy-4-(5-phosphoribosylamino)-pyrimidine + Formate + 2 proton + Diphosphate  (cytosol)
   Genes: 6666666.58861.peg.653

9. diaminohydroxyphosphoribosylaminopyrimidine deaminase (DHPPDA)
   2,5-Diamino-6-hydroxy-4-(5-phosphoribosylamino)-pyrimidine + Water + proton -> 5-Amino-6-(5-phosphoribosylamino)uracil + Ammonium  (cytosol)
   Genes: 6666666.58861.peg.561 and 6666666.58861.peg.561

10. 5-amino-6-(5-phosphoribosylamino)uracil reductase (APRAUR), EC 1.1.1.193
   5-Amino-6-(5-phosphoribosylamino)uracil + proton + Nicotinamide adenine dinucleotide phosphate - reduced -> 5-Amino-6-(5-phosphoribitylamino)uracil + Nicotinamide adenine dinucleotide phosphate  (cytosol)
   Genes: 6666666.58861.peg.561

11. pyrimidine phosphatase (PMDPHT), EC 3.1.3.-, 3.1.3.104
   5-Amino-6-(5-phosphoribitylamino)uracil + Water -> 4-(1-D-Ribitylamino)-5-aminouracil + hydrogenphosphate  (cytosol)

12. GTP diphosphokinase (GTPDPK), EC 2.7.6.5
   ATP + GTP -> AMP + Guanosine 3-diphosphate 5-triphosphate + proton  (cytosol)
   Genes: 6666666.58861.peg.823 or 6666666.58861.peg.2236

13. 5-Nucleotidase (dTMP) (NTD5_a), EC 3.1.3.35, 3.1.3.5, 3.1.3.89
   Water + NMN -> hydrogenphosphate + N-Ribosylnicotinamide  (cytosol)
   Genes: 6666666.58861.peg.621 or 6666666.58861.peg.620 or 6666666.58861.peg.3025 or 6666666.58861.peg.1871

Genes: 6666666.58861.peg.561, 6666666.58861.peg.653, 6666666.58861.peg.1386, 6666666.58861.peg.4487, 6666666.58861.peg.2089, 6666666.58861.peg.3270, 6666666.58861.peg.3953, 6666666.58861.peg.823, 6666666.58861.peg.2236, 6666666.58861.peg.621, 6666666.58861.peg.620, 6666666.58861.peg.3025, 6666666.58861.peg.1871, 6666666.58861.peg.1012, 6666666.58861.peg.2835